A KEGG organism pathway
Organism: Agrobacterium tumefaciens Ach5 (Prokaryotes > Bacteria > Alphaproteobacteria > Agrobacterium)
Genes are placed on KEGG's reference pathway by orthology. The organism may not use every step.

Genes
  secD (Ach5_15040): protein-export membrane protein SECD [K12257]
  secE (Ach5_18700): secretion protein [K03073]
  secG (Ach5_15510): protein-export membrane protein SECG [K03075]
  secY (Ach5_18350): preprotein translocase subunit SecY [K03076]
  yajC (Ach5_15050): preprotein tranlocase protein [K03210]
  yidC (Ach5_03580): preprotein translocase 60 kD membrane subunit [K03217]
  secA (Ach5_33770): preprotein translocase subunit SecA [K03070; EC 7.4.2.8]
  fstY (Ach5_25800): cell division particle [K03110]
  secB (Ach5_00060): protein-export protein SECB [K03071]
  ffh (Ach5_25840): signal recognition particle protein [K03106; EC 3.6.5.4]
  tatA (Ach5_16350): sec-independent protein translocase protein TatA [K03116]
  tatB (Ach5_16340): sec-independent protein translocase protein TatB [K03117]
  tatC (Ach5_16330): sec-independent protein translocase protein TatC [K03118]
  virB1 (Ach5_52480): type IV secretion system lytic transglycosylase VirB1 [K03194]
  virB2 (Ach5_52490): type IV secretion system pilin subunit VirB2 [K03197]
  virB3 (Ach5_52500): type IV secretion system protein VirB3 [K03198]
  virB5 (Ach5_52520): type IV secretion system protein VirB5 [K03200]
  virB9 (Ach5_52560): type IV secretion system protein VirB9 [K03204]
  virB6 (Ach5_52530): type IV secretion system protein VirB6 [K03201]
  virB8 (Ach5_52550): type IV secretion system protein VirB8 [K03203]
  virB10 (Ach5_52570): type IV secretion system protein VirB10 [K03195]
  virB4 (Ach5_52510): type IV secretion system protein VirB4 [K03199; EC 7.4.2.8]
  virB11 (Ach5_52580): type IV secretion system protein VirB11 [K03196; EC 7.4.2.8]
  traG (Ach5_51390): conjugal transfer protein TraG [K03205; EC 7.4.2.8]
  traG (Ach5_48820): conjugal transfer protein TraG [K03205; EC 7.4.2.8]
  virD4 (Ach5_52730): type IV secretion system protein VirD4 [K03205; EC 7.4.2.8]
  vgrG (Ach5_45150): type VI secretion system secreted protein VgrG [K11904]
  hcp (Ach5_45120): type VI secretion system secreted protein Hcp [K11903]
  impL (Ach5_44990): type VI secretion system protein ImpL [K11891]
  impK (Ach5_45000): type VI secretion system protein ImpK [K11892]
  clpV (Ach5_45110): type VI secretion system protein VasG [K11907]

This pathway is Bacterial secretion system - Agrobacterium tumefaciens Ach5.
KEGG pathway atf03070
Class: Environmental Information Processing > Membrane transport

Gram-negative bacteria secrete a wide range of proteins whose functions include biogenesis of organelles, such as pilli and flagella, nutrient acquisition, virulence, and efflux of drugs and other toxins. Six distinct secretion systems have been shown to mediate protein export through the inner and outer membranes of Gram-negative bacteria. These pathways are highly conserved throughout the Gram-negative bacterial species. In Gram-positive bacteria, secreted proteins are commonly translocated across the single membrane by the Sec pathway or the two-arginine (Tat) pathway.
